One subsystem of blankName (saracardoso/Metabolic_Models), a genome-scale metabolic model of Homo sapiens: 8 reactions and 9 genes.

- H2O + phosphatidylinositol-4,5-bisphosphate → 1-phosphatidyl-1D-myo-inositol-5-phosphate + Pi in the nucleus. Phosphatidylinositol-3,4-Bisphosphate 4-Phosphatase (EC 3.1.3.66), no gene assigned. PMID 11756679, 7556092, 7567999, 9295334, 9356448. Closed in the default model.
- 1-phosphatidyl-1D-myo-inositol-5-phosphate + H2O → PI pool + Pi in the nucleus. Phosphatidylinositol-3,4,5-Trisphosphate 3-Phosphatase (EC 3.1.3.67), no gene assigned. PMID 7556092, 9367831. Closed in the default model.
- H2O + PI pool → H+ + inositol + phosphatidate-LD-PI pool in the cytosol. Phospholipase D (EC 3.1.4.4), encoded by PLD2. PMID 3135804. Closed in the default model.
- H2O + PI pool → H+ + inositol + phosphatidate-LD-PI pool in the endoplasmic reticulum. Phospholipase D (EC 3.1.4.4), encoded by PLD1. PMID 3135804. Closed in the default model.
- H2O + phosphatidylinositol-4,5-bisphosphate → Pi + 1-phosphatidyl-1D-myo-inositol-5-phosphate in the mitochondria. Phosphatidylinositol-3,4-Bisphosphate 4-Phosphatase (EC 3.1.3.66), encoded by OXSM. PMID 11756679, 7556092, 7567999, 9295334, 9356448. Closed in the default model.
- ATP + 1-phosphatidyl-1D-myo-inositol-5-phosphate → ADP + H+ + phosphatidylinositol-4,5-bisphosphate in the mitochondria. 1-Phosphatidylinositol 4-Kinase (EC 2.7.1.67), encoded by PI4KB or PI4KA. PMID 10358929, 11493657, 7961848, 9211928. Closed in the default model.
- ATP + phosphatidylinositol-3,5-bisphosphate → ADP + H+ + phosphatidylinositol-3,4,5-trisphosphate in the endoplasmic reticulum. 1-Phosphatidylinositol-4-Phosphate 5-Kinase (EC 2.7.1.68), encoded by PIP4K2A or PIP4K2C or PIP4K2B. PMID 10231032, 10358929, 11493657, 9211928. Closed in the default model.
- H2O + phosphatidylinositol-3,4,5-trisphosphate → phosphatidylinositol-3,5-bisphosphate + Pi in the endoplasmic reticulum. Phosphatidylinositol-3,4,5-Trisphosphate 3-Phosphatase (EC 3.1.3.67), encoded by TPTE2. PMID 7556092. Closed in the default model.

Subsystem: Phosphatidylinositol phosphate metabolism